iCN718 strain model 470.773: Glutamate metabolism
Organism: Acinetobacter baumannii strain 470.773
7 reactions and 13 genes.

1. Glutamine synthetase (GLNS), EC 6.3.1.2
   ATP C10H12N5O13P3 + L-Glutamate + Ammonium → ADP C10H12N5O10P2 + L-Glutamine + H+ + Phosphate  (cytosol)
   Genes: ABAYE1126 or ABAYE1425

2. Carbamoyl-phosphate synthase (glutamine-hydrolysing) (CBPS), EC 6.3.5.5
   2 ATP C10H12N5O13P3 + L-Glutamine + H2O + Bicarbonate → 2 ADP C10H12N5O10P2 + Carbamoyl phosphate + L-Glutamate + 2 H+ + Phosphate  (cytosol)
   Genes: carB [ABAYE0800] and ABAYE0801

3. Glutamyl-tRNA synthetase (GLUTRS), EC 6.1.1, 6.1.1.17, 6.1.1.24
   ATP C10H12N5O13P3 + L-Glutamate + TRNA (Glu) → AMP C10H12N5O7P + L-Glutamyl-tRNA(Glu) + Diphosphate  (cytosol)
   Genes: ABAYE0277

4. Glutamyl-tRNA(Gln) amidotransferase (GLNTRAT), EC 6.3.5.7
   ATP C10H12N5O13P3 + L-Glutamine + L-Glutamyl-tRNA(Gln) + H2O ⇌ ADP C10H12N5O10P2 + L-Glutaminyl-tRNA(Gln) + L-Glutamate + H+ + Phosphate  (cytosol)
   Genes: gatB [ABAYE0697] and ABAYE0698 and ABAYE0699

5. Glutaminyl-tRNA synthetase (GLNTRS), EC 6.1.1.18
   ATP C10H12N5O13P3 + L-Glutamine + TRNA(Gln) → AMP C10H12N5O7P + L-Glutaminyl-tRNA(Gln) + Diphosphate  (cytosol)
   Genes: ABAYE1455

6. Glutaminase (GLUN), EC 1.4.1.13, 1.4.7.1, 3.5.1.2
   L-Glutamine + H2O → L-Glutamate + Ammonium  (cytosol)
   Genes: ABAYE2832 or ABAYE2188

7. Glutamate synthase  NADH2 (GLUSx_copy2), EC 1.4.1.14
   2-Oxoglutarate + L-Glutamine + H+ + NADH → 2 L-Glutamate + NAD+  (cytosol)
   Genes: ABAYE0298 and ABAYE0299

Genes: ABAYE1126, ABAYE1425, carB, ABAYE0801, ABAYE0277, ABAYE1455, ABAYE2832, ABAYE2188, gatB, ABAYE0698, ABAYE0699, ABAYE0298, ABAYE0299